GCA_003315195.1 (dienerlab/2026_strain_course): L-leucine degradation V (oxidative Stickland reaction)
Organism: an organism or community that the file does not name
3 reactions and 2 genes.

reaction | equation | compartment | EC | gene rule | PMID
L-Leucine:2-oxoglutarate aminotransferase | 2-Oxoglutarate + L-Leucine <=> L-Glutamate + 4MOP | cytosol | 2.6.1.6, 2.6.1.42 | QNRV01000001_1_105 or QNRV01000011_1_45 | -
L-Valine:2-oxoglutarate aminotransferase | 2-Oxoglutarate + L-Valine <=> L-Glutamate + 3-Methyl-2-oxobutanoate | cytosol | 2.6.1.6, 2.6.1.42 | QNRV01000001_1_105 or QNRV01000011_1_45 | -
L-Isoleucine:2-oxoglutarate aminotransferase | 2-Oxoglutarate + L-Isoleucine <=> L-Glutamate + 3MOP | cytosol | 2.6.1.6, 2.6.1.42 | QNRV01000001_1_105 or QNRV01000011_1_45 | -